1293598.4 (emmamglass/ProbioticsAndWomensHealth): Valine, leucine and isoleucine biosynthesis
Organism: Lacticaseibacillus saniviri JCM 17471 = DSM 24301
3 reactions and 2 genes.
The model file names no subsystems; reactions are grouped by the subsystem or pathway that their identifiers have in BiGG, VMH, KEGG or MetaCyc, so a group may be only a fragment of its pathway.
The model names genes by KEGG entries, such as lrh:LGG_01899. These are probably homologs, not this organism's own genes.

- Pyruvate + H+ + 2-Oxobutyrate ⇌ CO2 + 2-Aceto-2-hydroxybutanoate in the cytosol. Acetolactate Synthase (EC 2.2.1.6), encoded by lrh:LGG_01899.
- 2 Pyruvate + H+ → CO2 + (2S)-2-hydroxy-2-methyl-3-oxobutanoate in the cytosol. (S)-2-acetolactate pyruvate-lyase (carboxylating) (EC 2.2.1.6, 4.1.3.18), encoded by lrh:LGG_01899.
- H2O + Acetyl-CoA + 3-Methyl-2-oxobutanoate → 2-Isopropylmalate + CoA + H+ in the cytosol. 2-Isopropylmalate Synthase (EC 2.3.3.13, 4.1.3.12), encoded by rho:RHOM_13905.

Genes: lrh:LGG_01899, rho:RHOM_13905